EMBL GEMs Bifidobacterium gallinarum LMG 11586: Membrane Lipid Metabolism
Organism: Bifidobacterium gallinarum LMG 11586
7 reactions and 1 gene.
The model file names no subsystems; reactions are grouped by the subsystem or pathway that their identifiers have in BiGG, VMH, KEGG or MetaCyc, so a group may be only a fragment of its pathway.

1. Acetyl-CoA C-acyltransferase (decanoyl-CoA) (r) (ACACT5r), EC 2.3.1.9
   3-Oxododecanoyl-CoA + Coenzyme A -> Acetyl-CoA + Decanoyl-CoA (n-C10:0CoA)  (cytosol)

2. Acetyl-CoA carboxylase (ACCOAC), EC 6.4.1.2
   Acetyl-CoA + ATP + Bicarbonate -> ADP + H+ + Malonyl-CoA + Phosphate  (cytosol)

3. Malonyl-CoA-ACP transacylase (MCOATA), EC 2.3.1.86
   Acyl carrier protein + Malonyl-CoA <-> Coenzyme A + Malonyl-[acyl-carrier protein]  (cytosol)

4. Phosphatidic acid synthase (Ecoli) (PASYN_EC)
   Glycerol 3-phosphate + 0.14 Cis-hexadec-9-enoyl-[acyl-carrier protein] (n-C16:1) + 0.04 Myristoyl-ACP (n-C14:0ACP) + Cis-octadec-11-enoyl-[acyl-carrier protein] (n-C18:1) + 0.72 Palmitoyl-ACP (n-C16:0ACP) + 0.1 Cis-tetradec-7-enoyl-[acyl-carrier protein] (n-C14:1) -> 2 Acyl carrier protein + 0.02 Phosphatidate (E.coli)  (cytosol)

5. CDP-Diacylglycerol synthetase (Ecoli) (DASYN_EC)
   CTP + H+ + 0.02 Phosphatidate (E.coli) <-> Diphosphate + 0.02 CDPdiacylglycerol (E coli)  (cytosol)
   Genes: WP_033505722.1

6. Phosphatidylserine syntase (Ecoli) (PSSA_EC)
   L-Serine + 0.02 CDPdiacylglycerol (E coli) <-> CMP + H+ + 0.02 Phosphatidylserine (Ecoli)  (cytosol)

7. Phosphatidylserine decarboxylase (Ecoli) (PSD_EC), EC 4.1.1.65
   H+ + 0.02 Phosphatidylserine (Ecoli) -> CO2 + 0.02 Phosphatidylethanolamine (ecoli)  (cytosol)